Path2Models BMID000000142210: Vitamin B6 metabolism
Organism: Pantoea ananatis (strain AJ13355)
17 reactions and 9 genes.
The model assigns no subsystems; reactions are grouped by the KEGG pathway of their KEGG reaction, so a group may be only a fragment of its pathway. Arrows are two-way because the pipeline did not curate directions.

reaction | equation | compartment | EC | gene rule | PMID
Pyridoxamine-5'-phosphate:oxygen oxidoreductase (deaminating) | H2O + pyridoxamine 5'-phosphate(1-) + dioxygen <-> NH4(+) + pyridoxal 5'-phosphate + hydrogen peroxide | intracellular | 1.4.3.5 | PAJ_1114 | -
Pyridoxamine:oxygen oxidoreductase (deaminating) | H2O + dioxygen + pyridoxaminium(1+) <-> NH4(+) + hydrogen peroxide + pyridoxal | intracellular | 1.4.3.5 | PAJ_1114 | -
ATP:pyridoxal 5'-phosphotransferase | H(+) + pyridoxal 5'-phosphate + ADP <-> ATP + pyridoxal | intracellular | 2.7.1.35 | PAJ_1116 | -
Pyridoxine:oxygen oxidoreductase (deaminating) | dioxygen + pyridoxine <-> hydrogen peroxide + pyridoxal | intracellular | 1.1.3.12, 1.4.3.5 | PAJ_1114 | -
Pyridoxine:NADP+ 4-oxidoreductase | H(+) + pyridoxal + NADPH <-> pyridoxine + NADP(+) | intracellular | 1.1.1.65 | PAJ_1114 | -
ATP:pyridoxine 5'-phosphotransferase | H(+) + pyridoxine 5'-phosphate(2-) + ADP <-> ATP + pyridoxine | intracellular | 2.7.1.-, 2.7.1.35 | PAJ_1116 | -
pyridoxine-5'-phosphate phosphohydrolase | H2O + pyridoxine 5'-phosphate(2-) <-> pyridoxine + phosphate | intracellular | 3.1.3.74 | PAJ_1116 | -
pyridoxal-5'-phosphate phosphohydrolase | pyridoxal + phosphate <-> pyridoxal 5'-phosphate + H2O | intracellular | 3.1.3.74 | PAJ_1116 | -
Pyridoxine 5-phosphate:oxygen oxidoreductase | dioxygen + pyridoxine 5'-phosphate(2-) <-> pyridoxal 5'-phosphate + hydrogen peroxide | intracellular | 1.4.3.5 | PAJ_1114 | -
ATP:pyridoxal 5'-phosphotransferase | H(+) + pyridoxamine 5'-phosphate(1-) + ADP <-> ATP + pyridoxaminium(1+) | intracellular | 2.7.1.35 | PAJ_1116 | -
pyridoxamine-5'-phosphate phosphohydrolase | H2O + pyridoxamine 5'-phosphate(1-) <-> pyridoxaminium(1+) + phosphate | intracellular | 3.1.3.74 | PAJ_1116 | -
pyridoxine 5'-phosphate synthase | H(+) + 2 H2O + pyridoxine 5'-phosphate(2-) + phosphate <-> 3-ammonio-2-oxopropyl phosphate(1-) + 1-deoxy-D-xylulose 5-phosphate(2-) | intracellular | 2.6.99.2 | PAJ_2180 | -
O-Phospho-4-hydroxy-L-threonine phospho-lyase (adding water) | H2O + 4-(phosphonooxy)-L-threonine <-> 4-hydroxy-L-threonine + phosphate | intracellular | 4.2.3.1 | PAJ_0003 | -
NAD-dependent threonine 4-phosphate dehydrogenase | 2 H(+) + NADH(2-) + (2S)-2-amino-3-oxo-4-(phosphonatooxy)butanoate <-> 4-(phosphonooxy)-L-threonine + NAD(+) | intracellular | 1.1.1.262 | PAJ_0030 or PAJ_p0026 | -
4-phospho-D-erythronate:NAD+ 2-oxidoreductase | H(+) + NADH(2-) + (R)-3-hydroxy-2-oxo-4-(phosphonatoooxy)butanoate <-> 4-O-phosphonato-D-erythronate(3-) + NAD(+) | intracellular | 1.1.1.290 | PAJ_1961 | -
D-erythrose 4-phosphate:NAD+ oxidoreductase | H2O + D-erythrose 4-phosphate(2-) + NAD(+) <-> 2 H(+) + NADH(2-) + 4-O-phosphonato-D-erythronate(3-) | intracellular | 1.2.1.72 | PAJ_2432 | -
O-Phospho-4-hydroxy-L-threonine:2-oxoglutarate aminotransferase | 2-oxoglutarate + 4-(phosphonooxy)-L-threonine <-> (R)-3-hydroxy-2-oxo-4-(phosphonatoooxy)butanoate + L-glutamate | intracellular | 2.6.1.52 | PAJ_0673 | -

Genes: PAJ_1114, PAJ_1116, PAJ_0003, PAJ_0030, PAJ_p0026, PAJ_0673, PAJ_1961, PAJ_2432, PAJ_2180